One subsystem of filled_rev_v2_KBase_model (marichards/methanococcus), a genome-scale metabolic model of an organism or community that the file does not name: 45 reactions and 105 genes.
The model file names no subsystems; reactions are grouped by the subsystem or pathway that their identifiers have in BiGG, VMH, KEGG or MetaCyc, so a group may be only a fragment of its pathway.

- H2O [cytosol_0] + ATP [cytosol_0] + Phosphate [extracellular space] => ADP [cytosol_0] + H+ [cytosol_0] + 2 Phosphate [cytosol_0]. Orthophosphate-ABC transport (EC 3.6.3.27, 3.A.1.7.-, 7.3.2.1), encoded by (kb|g.575.peg.1098) and (kb|g.575.peg.345 or kb|g.575.peg.1095) and (kb|g.575.peg.1097) and (kb|g.575.peg.1096) and (kb|g.575.peg.1099).
- K+ [cytosol_0] + H+ [extracellular space] <=> K+ [extracellular space] + H+ [cytosol_0]. potassium transport out via proton antiport (EC 2.A.37.-.-), encoded by kb|g.575.peg.27 or kb|g.575.peg.484 or kb|g.575.peg.1430 or kb|g.575.peg.1599.
- H2O [cytosol_0] + Nitrate [extracellular space] + ATP [cytosol_0] => ADP [cytosol_0] + H+ [cytosol_0] + Nitrate [cytosol_0] + Phosphate [cytosol_0]. Nitrate-ABC transport (EC 3.6.3.26, 7.3.2.e), encoded by kb|g.575.peg.1260 or kb|g.575.peg.1197 or kb|g.575.peg.1198.
- L-Proline [extracellular space] + Na+ [extracellular space] <=> Na+ [cytosol_0] + L-Proline [cytosol_0]. Na+:proline symport, encoded by kb|g.575.peg.1700 or kb|g.575.peg.220 or kb|g.575.peg.221.
- L-Proline [extracellular space] + H2O [cytosol_0] + ATP [cytosol_0] => ADP [cytosol_0] + L-Proline [cytosol_0] + H+ [cytosol_0] + Phosphate [cytosol_0]. L-Proline-ABC transport (EC 3.6.3.22), encoded by kb|g.575.peg.866 or kb|g.575.peg.867 or kb|g.575.peg.868.
- H2O [cytosol_0] + ATP [cytosol_0] + Taurine [extracellular space] => Taurine [cytosol_0] + ADP [cytosol_0] + H+ [cytosol_0] + Phosphate [cytosol_0]. Taurine-ABC transport (EC 3.6.3.36, 3.A.1.17.-), encoded by kb|g.575.peg.1260 or kb|g.575.peg.1197 or kb|g.575.peg.1198.
- 3 Na+ [extracellular space] + Phosphate [extracellular space] <=> 3 Na+ [cytosol_0] + Phosphate [cytosol_0]. PIt8 (EC 2.A.58.-.-), encoded by kb|g.575.peg.666.
- L-Glutamine [extracellular space] + H2O [cytosol_0] + ATP [cytosol_0] => L-Glutamine [cytosol_0] + ADP [cytosol_0] + H+ [cytosol_0] + Phosphate [cytosol_0]. L-Glutamine-ABC transport (EC 3.6.3.21, 7.4.2.1), encoded by kb|g.575.peg.1224 or kb|g.575.peg.229 or kb|g.575.peg.455.
- H2O [cytosol_0] + ATP [cytosol_0] + BET [extracellular space] => ADP [cytosol_0] + BET [cytosol_0] + H+ [cytosol_0] + Phosphate [cytosol_0]. Betaine-ABC transport (EC 3.A.1.12.-), encoded by kb|g.575.peg.866 or kb|g.575.peg.867 or kb|g.575.peg.868.
- HYXN [extracellular space] + H+ [extracellular space] <=> HYXN [cytosol_0] + H+ [cytosol_0]. Hypoxanthine ion-coupled transport, encoded by kb|g.575.peg.681 or kb|g.575.peg.689.
- H2O [cytosol_0] + ATP [cytosol_0] + Fe2+ [extracellular space] => Fe2+ [cytosol_0] + ADP [cytosol_0] + H+ [cytosol_0] + Phosphate [cytosol_0]. iron (II) transport via ABC system, encoded by kb|g.575.peg.630.
- Cl- [extracellular space] <=> Cl- [cytosol_0]. chlorideion transport out via diffusion, encoded by unknown gene.
- Formate [extracellular space] + H+ [extracellular space] <=> Formate [cytosol_0] + H+ [cytosol_0]. formate transport in via proton symport, encoded by kb|g.575.peg.1301.
- H+ [extracellular space] + Cytosine [extracellular space] <=> H+ [cytosol_0] + Cytosine [cytosol_0]. cytosine transport in via proton symport, encoded by kb|g.575.peg.789.
- Na+ [cytosol_0] + 2 H+ [extracellular space] <=> Na+ [extracellular space] + 2 H+ [cytosol_0]. Proton sodium antiport, encoded by kb|g.575.peg.100 or kb|g.575.peg.587 or kb|g.575.peg.679 or kb|g.575.peg.707 or kb|g.575.peg.864.
- Uracil [extracellular space] + H+ [extracellular space] <=> Uracil [cytosol_0] + H+ [cytosol_0]. Uracil ion-coupled transport (EC 2.A.40.-.-), encoded by kb|g.575.peg.681 or kb|g.575.peg.689.
- Thiamin [extracellular space] + H2O [cytosol_0] + ATP [cytosol_0] => ADP [cytosol_0] + Thiamin [cytosol_0] + H+ [cytosol_0] + Phosphate [cytosol_0]. Thiamin-ABC transport (EC 7.6.2.p), encoded by kb|g.575.peg.110 or kb|g.575.peg.1518.
- Urea [extracellular space] <=> Urea [cytosol_0]. Urea transport via facilitate diffusion, encoded by unknown gene.
- H2O [cytosol_0] + ATP [cytosol_0] + fe3 [extracellular space] => ADP [cytosol_0] + H+ [cytosol_0] + fe3 [cytosol_0] + Phosphate [cytosol_0]. Fe3+-ABC transport (EC 3.6.3.30, 7.2.2.e), encoded by ((kb|g.575.peg.108) and (kb|g.575.peg.109) and (kb|g.575.peg.110)) or ((kb|g.575.peg.196) and (kb|g.575.peg.197) and (kb|g.575.peg.198)) or ((kb|g.575.peg.1181) and (kb|g.575.peg.1182) and (kb|g.575.peg.1183)).
- H2O [cytosol_0] => H2O [extracellular space]. H2Ot5, encoded by unknown gene.
- CO2 [extracellular space] <=> CO2 [cytosol_0]. CO2 transport via diffusion, encoded by unknown gene.
- Nicotinamide ribonucleotide [extracellular space] => Nicotinamide ribonucleotide [cytosol_0]. NMN permease, encoded by unknown gene.
- H2O [cytosol_0] + ATP [cytosol_0] + Cu2+ [extracellular space] => Cu2+ [cytosol_0] + ADP [cytosol_0] + H+ [cytosol_0] + Phosphate [cytosol_0]. Copper transport via ABC system, encoded by kb|g.575.peg.1165 or kb|g.575.peg.1641.
- ADP [cytosol_0] + H+ [cytosol_0] + Ca2+ [extracellular space] + Phosphate [cytosol_0] => Ca2+ [cytosol_0] + H2O [cytosol_0] + ATP [cytosol_0]. calcium efflux  via ABC system (EC 3.6.3.-, 3.6.3.8, 7.2.2.h), encoded by kb|g.575.peg.510 or kb|g.575.peg.720.
- NH3 [extracellular space] => NH3 [cytosol_0]. Ammonia transport via diffusion, encoded by (kb|g.575.peg.68) and (kb|g.575.peg.65).
- H2 [cytosol_0] + 2 Na+ [extracellular space] + Oxidizedferredoxin [cytosol_0] <=> 2 Na+ [cytosol_0] + 2 H+ [cytosol_0] + Reducedferredoxin [cytosol_0]. EhaEhb, encoded by ((kb|g.575.peg.1448) and (kb|g.575.peg.1449) and (kb|g.575.peg.1450) and (kb|g.575.peg.1451) and (kb|g.575.peg.1452) and (kb|g.575.peg.1453) and (kb|g.575.peg.1454) and (kb|g.575.peg.1455) and (kb|g.575.peg.1456) and (kb|g.575.peg.1457) and (kb|g.575.peg.1458) and (kb|g.575.peg.1459) and (kb|g.575.peg.1460) and (kb|g.575.peg.1461) and (kb|g.575.peg.1462) and (kb|g.575.peg.1463) and (kb|g.575.peg.1464) and (kb|g.575.peg.1465) and (kb|g.575.peg.1466) and (kb|g.575.peg.1467)) or ((kb|g.575.peg.1621) and (kb|g.575.peg.1622) and (kb|g.575.peg.1623) and (kb|g.575.peg.1624) and (kb|g.575.peg.1625) and (kb|g.575.peg.1626) and (kb|g.575.peg.1627) and (kb|g.575.peg.1628) and (kb|g.575.peg.1629) and (kb|g.575.peg.1073) and (kb|g.575.peg.1074) and (kb|g.575.peg.1469) and (kb|g.575.peg.400) and (kb|g.575.peg.1153)).
- Acetate [extracellular space] <=> Acetate [cytosol_0]. Acetate_transport, encoded by unknown gene.
- Na+ [extracellular space] + L-Alanine [extracellular space] <=> L-Alanine [cytosol_0] + Na+ [cytosol_0]. L Alanine permease, encoded by kb|g.575.peg.1511.
- Na+ [extracellular space] + D-Alanine [extracellular space] <=> D-Alanine [cytosol_0] + Na+ [cytosol_0]. D Alanine permease, encoded by kb|g.575.peg.1511.
- N2 [extracellular space] <=> N2 [cytosol_0]. Nitrogen exchange, diffusion, encoded by unknown gene.
- H2S [extracellular space] <=> H2S [cytosol_0]. h2s transport (diffusion), encoded by unknown gene.
- Ni2+ [extracellular space] + H2O [cytosol_0] + ATP [cytosol_0] => Ni2+ [cytosol_0] + ADP [cytosol_0] + H+ [cytosol_0] + Phosphate [cytosol_0]. Nickel-ABC transport (EC 3.6.3.24, 7.2.2.i), encoded by unknown gene.
- CO [cytosol_0] <=> CO [extracellular space]. CO transporter via diffusion, encoded by unknown gene.
- H2O [cytosol_0] + Molybdenum [extracellular space] + ATP [cytosol_0] <=> ADP [cytosol_0] + H+ [cytosol_0] + Molybdenum [cytosol_0] + Phosphate [cytosol_0]. ATP Dependent Molybdenum transport, encoded by ((kb|g.575.peg.205) and (kb|g.575.peg.206) and (kb|g.575.peg.207)) or ((kb|g.575.peg.504) and (kb|g.575.peg.505) and (kb|g.575.peg.506)) or ((kb|g.575.peg.514) and (kb|g.575.peg.515) and (kb|g.575.peg.516)) or ((kb|g.575.peg.1650) and (kb|g.575.peg.1651) and (kb|g.575.peg.1652)).
- Indoleacetate [cytosol_0] + H+ [cytosol_0] <=> Indoleacetate [extracellular space] + H+ [extracellular space]. indole-3-acetate transport via proton symport, encoded by unknown gene.
- H+ [extracellular space] + 4-Hydroxyphenylacetate [extracellular space] <=> 4-Hydroxyphenylacetate [cytosol_0] + H+ [cytosol_0]. Hydroxyphenylacetate transport via proton symport, encoded by unknown gene.
- H+ [extracellular space] + PACT [extracellular space] <=> PACT [cytosol_0] + H+ [cytosol_0]. Phenylacetate transport via proton symport, encoded by unknown gene.
- H2O [cytosol_0] + ATP [cytosol_0] + Ca2+ [extracellular space] => Ca2+ [cytosol_0] + ADP [cytosol_0] + H+ [cytosol_0] + Phosphate [cytosol_0]. calcium transport via ABC system (EC 3.6.3.-), encoded by kb|g.575.peg.520 or kb|g.575.peg.710.
- H2 [cytosol_0] <=> H2 [extracellular space]. Hydrogen transport via diffusion, encoded by unknown gene.
- Methane [extracellular space] <=> Methane [cytosol_0]. Methane transport via diffusion, encoded by unknown gene.
- Methanol [extracellular space] <=> Methanol [cytosol_0]. Methanol diffusion, encoded by unknown gene.
- Mg [cytosol_0] <=> Mg [extracellular space]. magnesium transport in/out via permease (no H+) (EC 1.A.35.-.-), encoded by kb|g.575.peg.711 or kb|g.575.peg.1108.
- H2O [cytosol_0] + ATP [cytosol_0] + Mg [extracellular space] => Mg [cytosol_0] + ADP [cytosol_0] + H+ [cytosol_0] + Phosphate [cytosol_0]. magnesium transport via ABC system (EC 3.6.3.2, 7.2.2.m), encoded by unknown gene.
- Co2+ [cytosol_0] <=> Co2+ [extracellular space]. cobalt transport in/out via permease (no H+), encoded by kb|g.575.peg.711 or kb|g.575.peg.1108.
- H2O [cytosol_0] + ATP [cytosol_0] + Co2+ [extracellular space] => Co2+ [cytosol_0] + ADP [cytosol_0] + H+ [cytosol_0] + Phosphate [cytosol_0]. Cobalt-ABC transport, encoded by ((kb|g.575.peg.888) and (kb|g.575.peg.886)) or ((kb|g.575.peg.1482) and (kb|g.575.peg.1483) and (kb|g.575.peg.1484)).

Subsystem: Transport